One subsystem of Generated by homology with MetaCyc database (JunGeng/Microbiota-D3), a genome-scale metabolic model of Eggerthella lenta DSM 2243: 5 reactions and 6 genes.

reaction | equation | compartment | EC | gene rule | PMID
dihydroorotase;dihydrooratase | (S)-dihydroorotate + H2O <-> N-carbamoyl-L-aspartate + H+ | system | 3.5.2.3 | WP_015760707.1 | -
aspartate carbamoyltransferase;aspartate transcarbamylase | carbamoyl phosphate + L-aspartate <-> N-carbamoyl-L-aspartate + H+ + phosphate | system | 2.1.3.2 | LUA64_RS07885 [WP_009307088.1] | -
carbamoyl phosphate synthase;carbamoyl-phosphate synthetase;carbamoyl phosphate synthetase;glutamine-dependent carbamoyl-phosphate synthase;carbamoyl-phosphate synthase (glutamine-hydrolysing) | 2 ATP + L-glutamine + hydrogencarbonate + H2O -> 2 ADP + carbamoyl phosphate + L-glutamate + 2 H+ + phosphate | system | 6.3.5.5 | WP_015760704.1 or WP_015760705.1 | -
orotidine-5'-phosphate decarboxylase;orotidine 5'-phosphate decarboxylase | orotidine 5'-phosphate + H+ -> CO2 + UMP | system | 4.1.1.23 | WP_009307077.1 | -
orotate phosphoribosyltransferase | orotidine 5'-phosphate + diphosphate <-> orotate + 5-phospho-alpha-D-ribose 1-diphosphate | system | 2.4.2.10 | pyrE [WP_009305870.1] | -

Genes: WP_015760707.1, LUA64_RS07885, WP_015760704.1, WP_015760705.1, WP_009307077.1, pyrE

Subsystem: UMP biosynthesis I